# Cyanoamino acid metabolism - Mycobacterium tuberculosis CCDC5180
KEGG pathway mtl00460
Organism: Mycobacterium tuberculosis CCDC5180 (Prokaryotes > Bacteria > Actinomycetota > Mycobacterium)
The steps and any description are KEGG's general ones. This genome's genes are matched to them by orthology.
Class: Metabolism > Metabolism of other amino acids

Reactions
  L-Asparagine => L-Aspartate. L-Asparagine + H2O <=> L-Aspartate + Ammonia (R00485, EC 3.5.1.1). Catalysed by L-asparaginase: CCDC5180_1422.
  3-Cyano-L-alanine => gamma-Glutamyl-beta-cyanoalanine. 3-Cyano-L-alanine + L-Glutamate <=> gamma-Glutamyl-beta-cyanoalanine + H2O (R03970, EC 2.3.2.2). Catalysed by gamma-glutamyltranspeptidase / glutathione hydrolase: CCDC5180_0707, CCDC5180_2185.
  3-Aminopropiononitrile => gamma-Glutamyl-beta-aminopropiononitrile. 3-Aminopropiononitrile + L-Glutamate <=> gamma-Glutamyl-beta-aminopropiononitrile + H2O (R03971, EC 2.3.2.2). Catalysed by gamma-glutamyltranspeptidase / glutathione hydrolase: CCDC5180_0707, CCDC5180_2185.
  Dhurrin => (S)-4-Hydroxymandelonitrile. Dhurrin + H2O <=> (S)-4-Hydroxymandelonitrile + beta-D-Glucose (R10035, EC 3.2.1.21). Catalysed by beta-glucosidase: CCDC5180_0170.
  Glycine <=> L-Serine. 5,10-Methylenetetrahydrofolate + Glycine + H2O <=> Tetrahydrofolate + L-Serine (R00945, EC 2.1.2.1). Catalysed by glycine hydroxymethyltransferase: CCDC5180_0064, CCDC5180_1001.
  Prunasin => Mandelonitrile. Prunasin + H2O <=> Mandelonitrile + D-Glucose (R02558, EC 3.2.1.21). Catalysed by beta-glucosidase: CCDC5180_0170.
  Amygdalin => Prunasin. Prunasin + D-Glucose <=> Amygdalin + H2O (R02985, EC 3.2.1.21). Catalysed by beta-glucosidase: CCDC5180_0170.
  Lotaustralin => (2R)-2-Hydroxy-2-methylbutanenitrile. Lotaustralin + H2O <=> (2R)-2-Hydroxy-2-methylbutanenitrile + beta-D-Glucose (R10039, EC 3.2.1.21). Catalysed by beta-glucosidase: CCDC5180_0170.
  Linamarin => Acetone cyanohydrin. Linamarin + H2O <=> Acetone cyanohydrin + beta-D-Glucose (R10040, EC 3.2.1.21). Catalysed by beta-glucosidase: CCDC5180_0170.
